One subsystem of FNED7-bin-3 (celawson87/reverseEcology), a genome-scale metabolic model of an organism or community that the file does not name: 11 reactions and 8 genes.
The model file names no subsystems; reactions are grouped by the subsystem or pathway that their identifiers have in BiGG, VMH, KEGG or MetaCyc, so a group may be only a fragment of its pathway.

- H2O + NAD + D-Erythrose4-phosphate => NADH + 2 H+ + 4-Phosphoerythronate in the cytosol. D-erythrose 4-phosphate:NAD+ oxidoreductase (EC 1.2.1.72), encoded by FNED7-bin-3_CDS_2825.
- NAD + 4-(Phosphonooxy)-threonine <=> NADH + H+ + 2-Amino-3-oxo-4-phosphonooxybutyrate in the cytosol. NAD-dependent threonine 4-phosphate dehydrogenase (EC 1.1.1.262), encoded by FNED7-bin-3_CDS_2679 or FNED7-bin-3_CDS_2679.
- H+ + 2-Amino-3-oxo-4-phosphonooxybutyrate => CO2 + 3-Amino-2-oxopropyl phosphate in the cytosol. rxn05116, encoded by FNED7-bin-3_CDS_2679.
- ATP + Pyridoxal <=> ADP + Pyridoxal phosphate + H+ in the cytosol. ATP:pyridoxal 5'-phosphotransferase (EC 2.7.1.35), encoded by FNED7-bin-3_CDS_4946.
- H2O + 4-(Phosphonooxy)-threonine => Phosphate + 4-Hydroxy-L-threonine in the cytosol. O-Phospho-4-hydroxy-L-threonine phospho-lyase (adding water) (EC 4.2.3.1), encoded by FNED7-bin-3_CDS_4947.
- ATP + Pyridoxol <=> ADP + H+ + Pyridoxine phosphate in the cytosol. ATP pyridoxine 5 phosphotransferase (EC 2.7.1.-, 2.7.1.35), encoded by FNED7-bin-3_CDS_4946.
- O2 + Pyridoxine phosphate => Pyridoxal phosphate + H2O2 in the cytosol. Pyridoxine 5-phosphate:oxygen oxidoreductase (deaminating) (EC 1.4.3.5), encoded by FNED7-bin-3_CDS_3653.
- ATP + PM <=> ADP + H+ + Pyridoxamine phosphate in the cytosol. ATP:pyridoxal 5'-phosphotransferase (EC 2.7.1.35), encoded by FNED7-bin-3_CDS_4946.
- H2O + O2 + Pyridoxamine phosphate => NH3 + Pyridoxal phosphate + H2O2 in the cytosol. Pyridoxamine-5'-phosphate:oxygen oxidoreductase (deaminating) (EC 1.4.3.5), encoded by FNED7-bin-3_CDS_3653.
- L-Glutamine + Glyceraldehyde3-phosphate + D-Ribulose5-phosphate => 3 H2O + Phosphate + Pyridoxal phosphate + L-Glutamate + H+ in the cytosol. Pyridoxal 5 phosphate synthase, encoded by FNED7-bin-3_CDS_4696 or FNED7-bin-3_CDS_4697.
- 2-Oxoglutarate + 4-(Phosphonooxy)-threonine <=> L-Glutamate + 2-Oxo-3-hydroxy-4-phosphobutanoate in the cytosol. O-Phospho-4-hydroxy-L-threonine:2-oxoglutarate aminotransferase (EC 2.6.1.52), encoded by FNED7-bin-3_CDS_4107.

Subsystem: Vitamin B6 metabolism